model (SysBioChalmers/EnzymeConstrained_humanModels): Aminoacyl-tRNA biosynthesis
Organism: Homo sapiens
20 reactions and 38 genes.

reaction | equation | compartment | EC | gene rule | PMID
HMR_5130 | ATP + tRNA(tyr) + tyrosine → AMP + L-tyrosyl-tRNA(tyr) + PPi | cytosol | 6.1.1.1 | YARS1 or YARS2 | -
HMR_5131 | alanine + ATP + tRNA(ala) → AMP + L-alanyl-tRNA(ala) + PPi | cytosol | 6.1.1.7 | AARS1 or AARS2 | -
HMR_5132 | arginine + ATP + tRNA(arg) → AMP + L-arginyl-tRNA(arg) + PPi | cytosol | 6.1.1.19 | RARS1 or RARS2 | -
HMR_5133 | asparagine + ATP + tRNA(asn) → AMP + L-asparaginyl-tRNA(asn) + PPi | cytosol | 6.1.1.22 | NARS1 or NARS2 | -
HMR_5134 | aspartate + ATP + tRNA(asp) → AMP + L-aspartyl-tRNA(asp) + PPi | cytosol | 6.1.1.12 | DARS1 or DARS2 | -
HMR_5135 | ATP + cysteine + tRNA(cys) → AMP + L-cysteinyl-tRNA(cys) + PPi | cytosol | 6.1.1.16 | CARS1 or CARS2 | -
HMR_5136 | ATP + glutamine + tRNA(gln) → AMP + L-glutaminyl-tRNA(gln) + PPi | cytosol | 6.1.1.18 | QARS1 | -
HMR_5137 | ATP + glutamate + tRNA(glu) → AMP + L-glutamyl-tRNA(glu) + PPi | cytosol | 6.1.1.17 | EARS2 or EPRS1 | -
HMR_5138 | ATP + glycine + tRNA(gly) → AMP + glycyl-tRNA(gly) + PPi | cytosol | 6.1.1.14 | GARS1 | -
HMR_5139 | ATP + histidine + tRNA(his) → AMP + L-histidyl-tRNA(his) + PPi | cytosol | 6.1.1.21 | HARS2 or HARS1 | -
HMR_5140 | ATP + isoleucine + tRNA(ile) → AMP + L-isoleucyl-tRNA(ile) + PPi | cytosol | 6.1.1.5 | IARS2 or IARS1 | -
HMR_5141 | ATP + leucine + tRNA(leu) → AMP + L-leucyl-tRNA(leu) + PPi | cytosol | 6.1.1.4 | LARS2 or LARS1 | -
HMR_5142 | ATP + lysine + tRNA(lys) → AMP + L-lysyl-tRNA(lys) + PPi | cytosol | 6.1.1.6 | KARS1 | -
HMR_5143 | ATP + methionine + tRNA(met) → AMP + L-methionyl-tRNA(met) + PPi | cytosol | 6.1.1.10 | MARS1 or MARS2 | -
HMR_5145 | ATP + phenylalanine + tRNA(phe) → AMP + L-phenylalanyl-tRNA(phe) + PPi | cytosol | 6.1.1.20 | FARSB or FARS2 or FARSA | -
HMR_5146 | ATP + proline + tRNA(pro) → AMP + L-prolyl-tRNA(pro) + PPi | cytosol | 6.1.1.15 | EPRS1 or PARS2 | -
HMR_5147 | ATP + serine + tRNA(ser) → AMP + L-seryl-tRNA(ser) + PPi | cytosol | 6.1.1.11 | SARS1 or SARS2 | -
HMR_5148 | ATP + threonine + tRNA(thr) → AMP + L-threonyl-tRNA(thr) + PPi | cytosol | 6.1.1.3 | TARS1 or TARS2 or TARS3 | -
HMR_5149 | ATP + tRNA(trp) + tryptophan → AMP + L-tryptophanyl-tRNA(trp) + PPi | cytosol | 6.1.1.2 | WARS2 or WARS1 | -
HMR_5150 | ATP + tRNA(val) + valine → AMP + L-valyl-tRNA(val) + PPi | cytosol | 6.1.1.9 | VARS2 or VARS1 | -

Genes: YARS1, YARS2, AARS1, AARS2, RARS1, RARS2, NARS1, NARS2, DARS1, DARS2, CARS1, CARS2, QARS1, EARS2, EPRS1, GARS1, HARS2, HARS1, IARS2, IARS1, LARS2, LARS1, KARS1, MARS1, MARS2, FARSB, FARS2, FARSA, PARS2, SARS1, SARS2, TARS1, TARS2, TARS3, WARS2, WARS1, VARS2, VARS1